Folate biosynthesis in Corynebacterium pseudotuberculosis 258
Subsystem of Path2Models BMID000000142636, a genome-scale metabolic model of Corynebacterium pseudotuberculosis 258. It holds 20 reactions and 10 genes.
The model assigns no subsystems; reactions are grouped by the KEGG pathway of their KEGG reaction, so a group may be only a fragment of its pathway. Arrows are two-way because the pipeline did not curate directions.

reaction | equation | compartment | EC | gene rule | PMID
dihydrofolate:NAD+ oxidoreductase | H(+) + NADH(2-) + folate <=> dihydrofolate(2-) + NAD(+) | intracellular | 1.5.1.3 | Cp258_0637 | -
5,6,7,8-tetrahydrofolate:NAD+ oxidoreductase | H(+) + NADH(2-) + dihydrofolate(2-) <=> (6S)-5,6,7,8-tetrahydrofolate + NAD(+) | intracellular | 1.5.1.3 | Cp258_0637 | -
5,6,7,8-tetrahydrofolate:NAD+ oxidoreductase | 2 H(+) + 2 NADH(2-) + folate <=> (6S)-5,6,7,8-tetrahydrofolate + 2 NAD(+) | intracellular | 1.5.1.3 | Cp258_0637 | -
5,6,7,8-tetrahydrofolate:NADP+ oxidoreductase | H(+) + dihydrofolate(2-) + NADPH <=> NADP(+) + (6S)-5,6,7,8-tetrahydrofolate | intracellular | 1.5.1.3 | Cp258_0637 | -
dihydrofolate:NADP+ oxidoreductase | H(+) + NADPH + folate <=> dihydrofolate(2-) + NADP(+) | intracellular | 1.5.1.3 | Cp258_0637 | -
7,8-dihydropteroate:L-glutamate ligase (ADP-forming) | H(+) + dihydrofolate(2-) + ADP + phosphate <=> ATP + L-glutamate + 7,8-dihydropteroate | intracellular | 6.3.2.12, 6.3.2.17 | Cp258_1595 | -
2-amino-4-hydroxy-6-hydroxymethyl-7,8-dihydropteridine-diphosphate:4-aminobenzoate 2-amino-4-hydroxydihydropteridine-6-methenyltransferase | 2-Amino-4-hydroxy-6-hydroxymethyl-7,8-dihydropteridine diphosphate + 4-aminobenzoate <=> diphosphate(3-) + 7,8-dihydropteroate | intracellular | 2.5.1.15 | Cp258_0786 or Cp258_1807 | -
2-amino-4-hydroxy-6-hydroxymethyl-7,8-dihydropteridine:4-aminobenzoate 2-amino-4-hydroxydihydropteridine-6-methenyltransferase | H2O + 7,8-dihydropteroate <=> 4-aminobenzoate + 2-amino-6-(hydroxymethyl)-7,8-dihydropteridin-4-ol | intracellular | 2.5.1.15 | Cp258_0786 or Cp258_1807 | -
ATP:2-amino-4-hydroxy-6-hydroxymethyl-7,8-dihydropteridine 6'-pyrophosphotransferase | H(+) + 2-Amino-4-hydroxy-6-hydroxymethyl-7,8-dihydropteridine diphosphate + AMP <=> ATP + 2-amino-6-(hydroxymethyl)-7,8-dihydropteridin-4-ol | intracellular | 2.7.6.3 | Cp258_1805 | -
2-amino-4-hydroxy-6-(D-erythro-1,2,3-trihydroxypropyl)-7,8-dihydropteridine glycolaldehyde-lyase | 7,8-dihydroneopterin <=> glycolaldehyde + 2-amino-6-(hydroxymethyl)-7,8-dihydropteridin-4-ol | intracellular | 4.1.2.25 | Cp258_1806 | -
4-amino-4-deoxychorismate pyruvate-lyase | H(+) + pyruvate + 4-aminobenzoate <=> 4-amino-4-deoxychorismate(1-) | intracellular | 4.1.3.38 | Cp258_1735 | -
chorismate:L-glutamine aminotransferase | chorismate(2-) + L-glutamine zwitterion <=> 4-amino-4-deoxychorismate(1-) + L-glutamate | intracellular | 2.6.1.85 | Cp258_1600 | -
Tetrahydrofolyl-[Glu](n):L-glutamate gamma-ligase (ADP-forming) | Tetrahydrofolyl-[Glu](n) + ATP + L-glutamate <=> Tetrahydrofolyl-[Glu](n) + ADP + phosphate | intracellular | 6.3.2.17 | Cp258_1595 | -
Tetrahydrofolate:L-glutamate gamma-ligase (ADP-forming) | ATP + (6S)-5,6,7,8-tetrahydrofolate + L-glutamate <=> a tetrahydrofolate-glutamate + ADP + phosphate | intracellular | 6.3.2.17 | Cp258_1595 | -
GTP 8,9-lyase (cyclic pyranopterin monophosphate-forming) | H2O + GTP <=> diphosphate(3-) + cyclic pyranopterin monophosphate hydrate | intracellular | 4.1.99.18 | Cp258_0375 | -
5,6,7,8-tetrahydrofolate:NADP+ oxidoreductase | 2 H(+) + 2 NADPH + folate <=> 2 NADP(+) + (6S)-5,6,7,8-tetrahydrofolate | intracellular | 1.5.1.3 | Cp258_0637 | -
2-Amino-4-hydroxy-6-(erythro-1,2,3-trihydroxypropyl) dihydropteridine triphosphate hydrolase | H(+) + H2O + 7,8-dihydroneopterin 3'-triphosphate(4-) <=> 2,5-Diamino-6-(5'-triphosphoryl-3',4'-trihydroxy-2'-oxopentyl)- amino-4-oxopyrimidine | intracellular | 3.5.4.16 | Cp258_1808 | -
2,5-Diaminopyrimidine nucleoside triphosphate mutase | H(+) + triaminopyrimidine triphosphate <=> 2,5-Diamino-6-(5'-triphosphoryl-3',4'-trihydroxy-2'-oxopentyl)- amino-4-oxopyrimidine | intracellular | 3.5.4.16 | Cp258_1808 | -
GTP 8,9-hydrolase | H(+) + H2O + GTP <=> Formamidopyrimidine nucleoside triphosphate | intracellular | 3.5.4.16 | Cp258_1808 | -
formamidopyrimidine nucleoside triphosphate amidohydrolase | H2O + Formamidopyrimidine nucleoside triphosphate <=> 2 H(+) + formate + triaminopyrimidine triphosphate | intracellular | 3.5.4.16 | Cp258_1808 | -

Genes: Cp258_0637, Cp258_1600, Cp258_1735, Cp258_1595, Cp258_0786, Cp258_1807, Cp258_1805, Cp258_1806, Cp258_1808, Cp258_0375